lane122s000600_bin.2.o (franciscozorrilla/soil_auxo): genome-scale metabolic model of an organism or community that the file does not name
File lane122s000600_bin.2.o.xml in the GitHub repository franciscozorrilla/soil_auxo.
Description: This model was built with CarveMe version 1.5.1

The model has 1267 reactions, 954 metabolites and 444 genes. Metabolites by compartment: cytosol 643, periplasm 175, extracellular space 136.
The model file names no subsystems; reactions are grouped by the subsystem or pathway that their identifiers have in BiGG, VMH, KEGG or MetaCyc, so a group may be only a fragment of its pathway.

Subsystems (reactions, genes):
- Exchange and demand reactions: 129, 0
- Transport, Inner Membrane: 116, 39
- Glycerophospholipid metabolism: 103, 11
- Cofactor and Prosthetic Group Biosynthesis: 78, 48
- Transport, Outer Membrane Porin: 70, 2
- Nucleotide Salvage Pathway: 67, 32
- Transport: 52, 21
- Alternate Carbon Metabolism: 48, 35
- Membrane Lipid Metabolism: 48, 22
- Cell Envelope Biosynthesis: 45, 28
- Inorganic Ion Transport and Metabolism: 38, 21
- Murein Recycling: 28, 16
- Arginine and proline metabolism: 27, 23
- Transport, extracellular: 23, 10
- Transport, Outer Membrane: 22, 10
- Purine and Pyrimidine Biosynthesis: 19, 17
- Tyrosine, Tryptophan, and Phenylalanine Metabolism: 17, 15
- Valine, leucine, and isoleucine metabolism: 14, 11
- Oxidative Phosphorylation: 14, 16
- Cysteine Metabolism: 13, 9
- Lipids: 12, 5
- Folate Metabolism: 12, 10
- Amino Acid Metabolism: 11, 1
- Methionine Metabolism: 11, 10
- Carbohydrates and related molecules: 11, 4
- Glycolysis / Gluconeogenesis: 11, 12
- Murein Biosynthesis: 11, 7
- Threonine and Lysine Metabolism: 10, 11
- Aromatic Compound degradation: 10, 4
- Glycine and Serine Metabolism: 9, 9
- Histidine metabolism: 9, 8
- Valine, leucine and isoleucine degradation: 9, 6
- Pyruvate metabolism: 7, 5
- Citric Acid Cycle: 7, 11
- Reactions with no subsystem: 7, 3
- Fatty Acid Degradation: 5, 3
- Vitamins and Cofactor Biosynthesis: 5, 2
- Nitrogen metabolism: 5, 2
- Methylglyoxal Metabolism: 5, 4
- Amino acids and related molecules: 5, 1
- Lysine metabolism: 5, 2
- Anaplerotic Reactions: 5, 5
- Pentose phosphate pathway: 5, 3
- Central Metabolism: 4, 6
- Butanoate metabolism: 4, 2
- Glycine, serine and threonine metabolism: 4, 3
- Cofactor and Prosthetic Group Metabolism: 4, 2
- Fatty acid activation: 4, 2
- Fatty acid synthesis: 4, 4
- Phosphate and sulfur: 4, 0
- Alanine and Aspartate Metabolism: 3, 5
- Nucleotide Metabolism: 3, 1
- Glutamate metabolism: 3, 5
- Pyrimidine metabolism: 3, 1
- Nucleotides and nucleic acids: 3, 2
- PHAs Metabolism: 2, 0
- Carbohydrate Metabolism: 2, 0
- Glycerolipid metabolism: 2, 3
- Lysine degradation: 2, 0
- ROS Detoxification: 2, 5
- Membrane bioenergetics: 2, 1
- Purine metabolism: 2, 0
- Folate biosynthesis: 2, 2
- Fructose and mannose metabolism: 2, 1
- Lipid Metabolism: 2, 0
- Terpenoid backbone biosynthesis: 2, 1
- Propanoate metabolism: 2, 1
- Biomass and maintenance functions: 2, 1
- Alanine, aspartate and glutamate metabolism: 1, 0
- Aminosugars metabolism: 1, 0
- Alternate Carbon, Butanediol Metabolism: 1, 1
- Coenzymes and prosthetic groups: 1, 1
- Purine metabolism (De novo): 1, 2
- IMP Biosynthesis: 1, 1
- 1 2 Propanediol Catabolism: 1, 1
- Redox Metabolism: 1, 1
- Sulfur metabolism: 1, 0
- Ubiquinone Biosynthesis: 1, 0
- Phenylalanine, tyrosine and tryptophan biosynthesis: 1, 1
- ATP-driven transport: 1, 1
- Heavy Metal Tolerance: 1, 0
- Other function: 1, 0
- Alternate Carbon and Nitrogen source, D Amino acids Metabolism: 1, 0
- Fatty Acid Metabolism: 1, 0
- Iron uptake and metabolism: 1, 0
- One carbon pool by folate: 1, 0
- Alternate Carbon, Ascorbate and Aldarate Metabolism: 1, 0
- Glyoxylate and dicarboxylate metabolism: 1, 1
- Glyoxylate Metabolism: 1, 0
- Alternate Carbon and Nitrogen source, Dipeptide Metabolism: 1, 0
- Transport, ABC system: 1, 0
- Glutathione metabolism: 1, 0
- Sulfite metabolism: 1, 0
- Citrate cycle (TCA cycle): 1, 1
- Fatty acid elongation: 1, 1
- Channel-type facilitator: 1, 4
- Starch and sucrose metabolism: 1, 1
- Cofactor and Prosthetic Group Biosynthesis, Terpenoid backbone biosynthesis: 1, 0
- Inositol phosphate metabolism: 1, 0
- Other: 1, 0
- NAD Metabolism: 1, 0
- Vitamin B6 metabolism: 1, 0
- TCA cycle: 1, 1
- Secondary transporters: 1, 1
- Oxidoreduction of electron transfer metabolites: 1, 0
- Thiamine metabolism: 1, 0
- Tryptophan metabolism: 1, 1
- Nicotinate and nicotinamide metabolism: 1, 0

Biomass reaction Biomass reaction: 0.000223 10-Formyltetrahydrofolate + 0.513689 L-Alanine + 0.000223 S-Adenosyl-L-methionine + 0.295792 L-Arginine + 0.241055 L-Asparagine + 0.241055 L-Aspartate + 54.1248 ATP + 0.005205 Calcium + 0.005205 Chloride + 0.000576 Coenzyme A + 0.0001 Co2+ + 0.133508 CTP + 0.000709 Copper + 0.09158 L-Cysteine + 0.026166 DATP + 0.027017 DCTP + 0.027017 DGTP + 0.026166 DTTP + 0.000223 Flavin adenine dinucleotide oxidized + 0.006715 Fe2+ + 0.007808 Iron (Fe3+) + 0.26316 L-Glutamine + 0.26316 L-Glutamate + 0.612638 Glycine + 0.215096 GTP + 48.6015 H2O + 0.094738 L-Histidine + 0.290529 L-Isoleucine + 0.195193 Potassium + 0.450531 L-Leucine + 0.343161 L-Lysine + 0.153686 L-Methionine + 0.008675 Magnesium + 0.000223 5,10-Methylenetetrahydrofolate + 0.000691 Manganese + 0.0001 Menaquinol 8 + 0.001831 Nicotinamide adenine dinucleotide + 0.000447 Nicotinamide adenine dinucleotide phosphate + 0.185265 L-Phenylalanine + 0.221055 L-Proline + 0.000223 Pyridoxal 5'-phosphate + 0.000223 Riboflavin C17H20N4O6 + 0.215792 L-Serine + 0.004338 Sulfate + 0.000223 5,6,7,8-Tetrahydrofolate + 0.000223 Thiamine diphosphate + 0.253687 L-Threonine + 0.056843 L-Tryptophan + 0.137896 L-Tyrosine + 0.1 Undecaprenyl-diphospho-N-acetylmuramoyl-(N-acetylglucosamine)-L-ala-D-glu-meso-2,6-diaminopimeloyl-D-ala-D-ala + 0.144104 UTP + 0.423162 L-Valine + 0.000341 Zinc => 53.95 ADP + 53.95 H+ + 53.9457 Phosphate + 0.773903 Diphosphate